One subsystem of SRR9219923.asm1 (Gibbons-Lab/2021_microbiome_course_data), a genome-scale metabolic model of an organism or community that the file does not name: 7 reactions and 1 gene.
The model file names no subsystems; reactions are grouped by the subsystem or pathway that their identifiers have in BiGG, VMH, KEGG or MetaCyc, so a group may be only a fragment of its pathway.

1. Hydrolysis of galactomannan
   Galactomannan(n=4 repeat units mannose, alpha-1,4 man) + 3 H2O => D-Galactose + 3 D-Mannose  (cytosol)
   Genes: k141_384_4

2. Hydrolysis of galactomannan
   Galactomannan(n=6 repeat units mannose, alpha-1,4 man) + 5 H2O => 2 D-Galactose + 4 D-Mannose  (cytosol)
   Genes: k141_384_4

3. Hydrolysis of glucomannan
   Glucomannan (n=4 repeat units, glc beta-1,4 man) + 3 H2O => D-Glucose + 3 D-Mannose  (cytosol)
   Genes: k141_384_4

4. Hydrolysis of glucomannan
   Glucomannan (n=6 repeat units, glc beta-1,4 man) + 5 H2O => 2 D-Glucose + 4 D-Mannose  (cytosol)
   Genes: k141_384_4

5. Mannase
   H2O + Mannotetraose => D-Mannose + Mannotriose (beta-1,4)  (cytosol)
   Genes: k141_384_4

6. Mannase
   H2O + Mannotriose (beta-1,4) => D-Mannose + Mannobiose (beta-1,4)  (cytosol)
   Genes: k141_384_4

7. Mannase
   H2O + Mannobiose (beta-1,4) => 2 D-Mannose  (cytosol)
   Genes: k141_384_4

Subsystem: Mannan Metabolism